Cardiolipin Biosynthesis CL(8:0/12:0/a-15:0/23:0) (SMP0668263)

Organism: Rattus norvegicus
Category: Metabolite Pathway / Metabolic
Propagated by homology from SMP0227265

Summary
Cardiolipin (CL) is an important component of the inner mitochondrial membrane where it constitutes about 20% of the total lipid composition. It is essential for the optimal function of numerous enzymes that are involved in mitochondrial energy metabolism (Wikipedia). Cardiolipin biosynthesis occurs mainly in the mitochondria, but there also exists an alternative synthesis route for CDP-diacylglycerol that takes place in the endoplasmic reticulum. This second route may supplement this pathway. All membrane-localized enzymes are coloured dark green in the image. First, dihydroxyacetone phosphate (or glycerone phosphate) from glycolysis is used by the cytosolic enzyme glycerol-3-phosphate dehydrogenase [NAD(+)] to synthesize sn-glycerol 3-phosphate. Second, the mitochondrial outer membrane enzyme glycerol-3-phosphate acyltransferase esterifies an acyl-group to the sn-1 position of sn-glycerol 3-phosphate to form 1-acyl-sn-glycerol 3-phosphate (lysophosphatidic acid or LPA). Third, the enzyme 1-acyl-sn-glycerol-3-phosphate acyltransferase converts LPA into phosphatidic acid (PA or 1,2-diacyl-sn-glycerol 3-phosphate) by esterifying an acyl-group to the sn-2 position of the glycerol backbone. PA is then transferred to the inner mitochondrial membrane to continue cardiolipin synthesis. Fourth, magnesium-dependent phosphatidate cytidylyltransferase catalyzes the conversion of PA into CDP-diacylglycerol. Fifth, CDP-diacylglycerol--glycerol-3-phosphate 3-phosphatidyltransferase synthesizes phosphatidylglycerophosphate (PGP). Sixth, phosphatidylglycerophosphatase and protein-tyrosine phosphatase dephosphorylates PGP to form phosphatidylglycerol (PG). Last, cardiolipin synthase catalyzes the synthesis of cardiolipin by transferring a phosphatidyl group from a second CDP-diacylglycerol to PG. It requires a divalent metal cation cofactor.

References
PMID 15057822, PMID 22673903, PMID 15489334, PMID 15632090